One subsystem of KBase model GCF_002240355.1, a genome-scale metabolic model of Prauserella marina: 12 reactions and 23 genes.
The model file names no subsystems; reactions are grouped by the subsystem or pathway that their identifiers have in BiGG, VMH, KEGG or MetaCyc, so a group may be only a fragment of its pathway.

reaction | equation | compartment | EC | gene rule | PMID
nitrite transport in via proton symport, reversible | H+ [extracellular space] + Nitrite [extracellular space] ⇌ H+ [cytosol] + Nitrite [cytosol] | several | - | BAY61_RS04360 and BAY61_RS13505 and BAY61_RS14455 | -
Cadmium-translocating P-type ATPase | H2O [cytosol] + ATP [cytosol] + Cd2+ [cytosol] → ADP [cytosol] + Phosphate [cytosol] + H+ [cytosol] + Cd2+ [extracellular space] | several | 3.6.3.3, 3.6.3.46, 3.A.3.-.- | BAY61_RS08455 and BAY61_RS12575 and BAY61_RS13295 and BAY61_RS21145 and BAY61_RS03005 | -
FMNH2-dependent monooxygenase (sulfoacetate) | O2 + FMNH2 + Sulfoacetate → H2O + Glyoxalate + FMN + H+ + Sulfite | cytosol | - | BAY61_RS25290 | -
phosphate-transporting ATPase | H2O [cytosol] + ATP [cytosol] + Phosphate [extracellular space] ⇌ ADP [cytosol] + 2 Phosphate [cytosol] + H+ [cytosol] | several | 3.6.3.27, 3.A.1.7.-, 7.3.2.1 | BAY61_RS30570 and BAY61_RS30580 and BAY61_RS30575 and BAY61_RS30565 | -
zinc transport via ABC system | H2O [cytosol] + ATP [cytosol] + Zn2+ [extracellular space] → ADP [cytosol] + Phosphate [cytosol] + Zn2+ [cytosol] + H+ [cytosol] | several | 3.A.1.15.-, 7.2.2.s | BAY61_RS12315 and BAY61_RS28995 and BAY61_RS12310 and BAY61_RS28985 and BAY61_RS28990 and BAY61_RS12320 | -
K(+)-importing ATPase | H2O [cytosol] + ATP [cytosol] + K+ [extracellular space] → ADP [cytosol] + Phosphate [cytosol] + H+ [cytosol] + K+ [cytosol] | several | 3.6.3.10, 3.6.3.12, 7.2.2.d | BAY61_RS06710 or BAY61_RS06705 or BAY61_RS06715 | -
FMN-dependent monooxygenase (taurine) | O2 + Taurine + FMNH2 → H2O + FMN + H+ + Sulfite + Aminoacetaldehyde | cytosol | 1.14.14.5 | BAY61_RS25290 | -
sulfate-transporting ATPase | H2O [cytosol] + ATP [cytosol] + Sulfate [extracellular space] → ADP [cytosol] + Phosphate [cytosol] + Sulfate [cytosol] + H+ [cytosol] | several | 3.6.3.25 | BAY61_RS14000 | -
ATP phosphohydrolase (ferric-ion-transporting) | H2O [cytosol] + ATP [cytosol] + fe3 [extracellular space] → ADP [cytosol] + Phosphate [cytosol] + H+ [cytosol] + fe3 [cytosol] | several | 3.6.3.30, 7.2.2.e | - | -
Mercury (Hg+2) ABC transporter | H2O [cytosol] + ATP [cytosol] + Hg2+ [cytosol] → ADP [cytosol] + Phosphate [cytosol] + H+ [cytosol] + Hg2+ [extracellular space] | several | - | BAY61_RS08455 and BAY61_RS12575 and BAY61_RS13295 and BAY61_RS21145 and BAY61_RS03005 | -
FMNH2-dependent monooxygenase (ethanesulfonate) | O2 + FMNH2 + ethanesulfonate → H2O + FMN + H+ + Acetaldehyde + Sulfite | cytosol | - | BAY61_RS25290 | -
FMNH2-dependent monooxygenase | O2 + FMNH2 + Isethionate → H2O + FMN + H+ + Sulfite + Glycolaldehyde | cytosol | 1.14.14.5 | BAY61_RS25290 | -

Genes: BAY61_RS04360, BAY61_RS13505, BAY61_RS14455, BAY61_RS08455, BAY61_RS12575, BAY61_RS13295, BAY61_RS21145, BAY61_RS03005, BAY61_RS25290, BAY61_RS30570, BAY61_RS30580, BAY61_RS30575, BAY61_RS30565, BAY61_RS12315, BAY61_RS28995, BAY61_RS12310, BAY61_RS28985, BAY61_RS28990, BAY61_RS12320, BAY61_RS06710, BAY61_RS06705, BAY61_RS06715, BAY61_RS14000

Subsystem: Inorganic Ion Transport and Metabolism